One subsystem of AGORA2 Enterococcus faecalis 7330245 2, a genome-scale metabolic model of Enterococcus faecalis 7330245 2, version 2.01: 11 reactions and 15 genes.

- N-acetyl-D-glucosamine + ATP → N-acetyl-D-glucosamine 6-phosphate(2-) + ADP + H+ in the cytosol. N-Acetylglucosamine Kinase (EC 2.7.1.59), no gene assigned.
- N-acetyl-D-glucosamine 6-phosphate(2-) + H2O → Acetate + D-Glucosamine 6-phosphate in the cytosol. N-Acetylglucosamine-6-Phosphate Deacetylase (EC 3.5.1.25), encoded by Q9U_RS17190 or Q9U_RS10375.
- D-Glucosamine 6-phosphate + H2O → D-Fructose 6-phosphate + Ammonium in the cytosol. Glucosamine-6-Phosphate Deaminase (EC 3.5.99.6), encoded by Q9U_RS05985 or Q9U_RS06060.
- D-Fructose 6-phosphate + L-glutamine → D-Glucosamine 6-phosphate + L-glutamate in the cytosol. Glutamine-Fructose-6-Phosphate Transaminase (EC 2.6.1.16), encoded by 1151200.3.1908.peg or 1151200.3.2030.peg.
- N-acetyl-D-mannosamine 6-phosphate(2-) ⇌ N-acetyl-D-glucosamine 6-phosphate(2-) in the cytosol. N-acetylmannosamine 6-phosphate epimerase (EC 5.1.3.9), encoded by Q9U_RS08310.
- N-Acetyl-D-glucosamine 1-phosphate + H+ + UTP → Diphosphate + UDP-N-acetyl-alpha-D-glucosamine(2-) in the cytosol. UDP-N-Acetylglucosamine Diphosphorylase (EC 2.7.7.23), encoded by 1151200.3.96_5_4.peg.
- UDP-N-acetyl-alpha-D-glucosamine(2-) ⇌ UDP-N-acetyl-D-mannosamine in the cytosol. UDP-N-acetylglucosamine 2-epimerase (EC 5.1.3.14), encoded by Q9U_RS16330.
- UDP-N-acetyl-D-mannosamine + Undecaprenyl diphospho N-acetyl-glucosamine ⇌ N-Acetyl-beta-D-mannosaminyl-1,4-N-acetyl-D- glucosaminyldiphosphoundecaprenol + H+ + UDP in the cytosol. beta-1,4-N-acetylmannosaminyltransferase (EC 2.4.1.187), no gene assigned.
- H2O + UDP-N-acetyl-alpha-D-glucosamine(2-) ⇌ N-acetyl-D-mannosamine + H+ + UDP in the cytosol. UDP-N-acetyl-D-glucosamine 2-epimerase (Hydrolysis) (EC 3.2.1.183, 5.1.3.14, 5.1.3.7), encoded by Q9U_RS16330.
- UDP-N-acetyl-alpha-D-glucosamine(2-) ⇌ UDP-N-acetyl-D-galactosamine(2-) in the cytosol. UDP-N-Acetylglucosamine 4-Epimerase (EC 5.1.3.7), encoded by Q9U_RS15940 or Q9U_RS09155 or Q9U_RS06205 or Q9U_RS13705.
- Phosphoenolpyruvate + UDP-N-acetyl-alpha-D-glucosamine(2-) ⇌ phosphate + UDP-N-acetyl-3-O-(1-carboxyvinyl)-D-glucosamine in the cytosol. UDP-N-acetylglucosamine 1-carboxyvinyltransferase (EC 2.5.1.7), encoded by Q9U_RS09645 or Q9U_RS15085.

Subsystem: Aminosugar metabolism